Path2Models BMID000000142223: Phenylalanine metabolism
Organism: Streptococcus thermophilus MN-ZLW-002
5 reactions and 2 genes.
The model assigns no subsystems; reactions are grouped by the KEGG pathway of their KEGG reaction, so a group may be only a fragment of its pathway. Arrows are two-way because the pipeline did not curate directions.

1. L-Phenylalanine:2-oxoglutarate aminotransferase, EC 2.6.1.1, 2.6.1.24, 2.6.1.42, 2.6.1.5, 2.6.1.57, 2.6.1.58, 2.6.1.60, 2.6.1.7, 2.6.1.9
   2-oxoglutarate + L-phenylalanine ⇌ keto-phenylpyruvate + L-glutamate  (intracellular)
   Genes: Y1U_C1142

2. L-phenylalanine:NAD+ oxidoreductase (deaminating), EC 1.4.1.20, 1.4.1.9
   H2O + NAD(+) + L-phenylalanine ⇌ H(+) + NADH(2-) + NH4(+) + keto-phenylpyruvate  (intracellular)
   Genes: Y1U_C1142

3. acetaldehyde:NAD+ oxidoreductase (CoA-acetylating), EC 1.2.1.10
   H(+) + NADH(2-) + acetyl-CoA(4-) ⇌ CoA + acetaldehyde + NAD(+)  (intracellular)
   Genes: Y1U_C1767

4. L-Phenylalanine:oxygen oxidoreductase (deaminating), EC 1.4.3.2
   H2O + dioxygen + L-phenylalanine ⇌ NH4(+) + keto-phenylpyruvate + hydrogen peroxide  (intracellular)
   Genes: Y1U_C1142

5. L-phenylalanine:pyruvate aminotransferase, EC 2.6.1.58
   pyruvate + L-phenylalanine ⇌ keto-phenylpyruvate + L-alanine zwitterion  (intracellular)
   Genes: Y1U_C1142

Genes: Y1U_C1767, Y1U_C1142